A KEGG organism pathway
Organism: Limnohabitans sp. INBF002 (Prokaryotes > Bacteria > Betaproteobacteria > Limnohabitans)
Projected from a reference pathway through KEGG orthologs, so not all of it need apply to this organism.
Only part of this genome's gene assignments is listed here.

Genes:
* ppk (LINBF2_14830): polyphosphate kinase [K00937; EC 2.7.4.1]
* pnp (LINBF2_07730): polyribonucleotide nucleotidyltransferase [K00962; EC 2.7.7.8]
* pcnB (LINBF2_18210): poly(A) polymerase [K00970; EC 2.7.7.19]
* eno (LINBF2_11170): enolase 1/2/3 [K01689; EC 4.2.1.11]
* rho (LINBF2_14420): transcription termination factor Rho [K03628]
* recQ (LINBF2_00350): ATP-dependent DNA helicase RecQ [K03654; EC 5.6.2.4]
* hfq (LINBF2_11950): host factor-I protein [K03666]
* dnaK (LINBF2_15740): molecular chaperone DnaK [K04043]
* groL (LINBF2_02970): chaperonin GroEL [K04077; EC 5.6.1.7]
* LINBF2_20310: hypothetical protein [K08300; EC 3.1.26.12]
* rppH (LINBF2_21880): putative (di)nucleoside polyphosphate hydrolase [K08311; EC 3.6.1.-]
* rhlE_1 (LINBF2_06560): ATP-dependent RNA helicase RhlE [K11927; EC 5.6.2.7]
* rhlE-2 (LINBF2_07290): ATP-dependent RNA helicase RhlE [K11927; EC 5.6.2.7]
* rhlE_2 (LINBF2_19960): ATP-dependent RNA helicase RhlE [K11927; EC 5.6.2.7]
* rnr (LINBF2_10770): ribonuclease R [K12573; EC 3.1.13.1]

This pathway is RNA degradation - Limnohabitans sp. INBF002.
KEGG pathway limi03018
Class: Genetic Information Processing > Folding, sorting and degradation
